Transport, extracellular in an organism or community that the file does not name
Subsystem of SRR9222073.asm1 (Gibbons-Lab/2021_microbiome_course_data), a genome-scale metabolic model of an organism or community that the file does not name. It holds 54 reactions and 43 genes.
The model file names no subsystems; reactions are grouped by the subsystem or pathway that their identifiers have in BiGG, VMH, KEGG or MetaCyc, so a group may be only a fragment of its pathway.

1. L arabinitol transport via passive diffusion (ABTt)
   L Arabinitol [extracellular space] <=> L Arabinitol [cytosol]

2. Acetaldehyde reversible transport (ACALDt)
   Acetaldehyde [extracellular space] <=> Acetaldehyde [cytosol]
   Genes: none (spontaneous)

3. N-acetyl-D-mannosamine transport via PTS (ACMANApts)
   N-Acetyl-D-mannosamine [extracellular space] + Phosphoenolpyruvate [cytosol] => N-Acetyl-D-mannosamine 6-phosphate [cytosol] + Pyruvate [cytosol]
   Genes: k79_10_73 or (k79_97_73 and k79_97_74)

4. N-acetylneuraminate proton symport (ACNAMt2)
   N-Acetylneuraminate [extracellular space] + H+ [extracellular space] => N-Acetylneuraminate [cytosol] + H+ [cytosol]
   Genes: k79_119_44

5. L alanine reversible transport via proton symport (ALAt2r)
   L-Alanine [extracellular space] + H+ [extracellular space] => L-Alanine [cytosol] + H+ [cytosol]
   Genes: k79_107_52 or k79_11_37

6. Alanine-Sodium symporter (ALAt4)
   L-Alanine [extracellular space] + Sodium [extracellular space] => L-Alanine [cytosol] + Sodium [cytosol]
   Genes: k79_107_52 or k79_112_122 or k79_11_37 or k79_60_40

7. L-asparagine transport in via sodium symport (ASNt4)
   L-Asparagine [extracellular space] + Sodium [extracellular space] => L-Asparagine [cytosol] + Sodium [cytosol]
   Genes: k79_112_122 or k79_60_40

8. Benzoate transport (diffusion) (BZt)
   Benzoate [extracellular space] <=> Benzoate [cytosol]
   Genes: none (spontaneous)

9. CAATPS
   ATP [cytosol] + 2 Calcium [cytosol] + H2O [cytosol] => ADP [cytosol] + 2 Calcium [extracellular space] + H+ [extracellular space] + Phosphate [cytosol]
   Genes: k79_12_76

10. CO2 transporter via diffusion (CO2t)
   CO2 [extracellular space] <=> CO2 [cytosol]
   Genes: none (spontaneous)

11. L cysteine reversible transport via proton symport (CYSt2r)
   L-Cysteine [extracellular space] + H+ [extracellular space] => L-Cysteine [cytosol] + H+ [cytosol]
   Genes: k79_107_57

12. Cytidine transport in via sodium symport (CYTDt4)
   Cytidine [extracellular space] + Sodium [extracellular space] => Cytidine [cytosol] + Sodium [cytosol]
   Genes: k79_124_162

13. Deoxyadenosine transport in via proton symport (DADNt2)
   Deoxyadenosine [extracellular space] + H+ [extracellular space] => Deoxyadenosine [cytosol] + H+ [cytosol]
   Genes: k79_124_162

14. Deoxycytidine transport in via proton symport (DCYTt2)
   Deoxycytidine [extracellular space] + H+ [extracellular space] => Deoxycytidine [cytosol] + H+ [cytosol]
   Genes: k79_124_162

15. Deoxyguanosine transport in via proton symport (DGSNt2)
   Deoxyguanosine [extracellular space] + H+ [extracellular space] => Deoxyguanosine [cytosol] + H+ [cytosol]
   Genes: k79_124_162

16. Deoxyinosine transport in via proton symport (DINSt2)
   Deoxyinosine [extracellular space] + H+ [extracellular space] => Deoxyinosine [cytosol] + H+ [cytosol]
   Genes: k79_124_162

17. Deoxyribose transport via ABC system (DRIBabc)
   ATP [cytosol] + Deoxyribose [extracellular space] + H2O [cytosol] => ADP [cytosol] + Deoxyribose [cytosol] + H+ [cytosol] + Phosphate [cytosol]
   Genes: k79_51_29

18. Deoxyuridine transport in via proton symport (DURIt2)
   Deoxyuridine [extracellular space] + H+ [extracellular space] => Deoxyuridine [cytosol] + H+ [cytosol]
   Genes: k79_124_162

19. Ethanolamine transport via diffusion  extracellular (ETHAt)
   Ethanolamine [extracellular space] <=> Ethanolamine [cytosol]
   Genes: k79_107_30

20. Iron  II  transport (FE2t)
   Fe2+ [extracellular space] => Fe2+ [cytosol]
   Genes: k79_107_62 or k79_10_79 or k79_124_148 or k79_23_42 or k79_24_1 or k79_24_2 or k79_24_3

21. Transport of N-Formimidoyl-L-Glutamate (FORGLUt)
   N-Formimidoyl-L-glutamate [cytosol] <=> N-Formimidoyl-L-glutamate [extracellular space]

22. Formate transport via diffusion (FORt)
   Formate [cytosol] => Formate [extracellular space]
   Genes: k79_112_103

23. Fructose transport via PEP:Pyr PTS (f6p generating) (FRUpts2)
   D-Fructose [extracellular space] + Phosphoenolpyruvate [cytosol] => D-Fructose 6-phosphate [cytosol] + Pyruvate [cytosol]
   Genes: k79_11_79 or k79_134_16 or k79_80_30 or (k79_11_78 and k79_11_80) or (k79_11_79 and k79_11_80) or (k79_65_10 and k79_65_11) or (k79_11_78 and k79_11_79 and k79_11_80)

24. Fumarate transport via proton symport (2 H) (FUMt2_2)
   Fumarate [extracellular space] + 2 H+ [extracellular space] => Fumarate [cytosol] + 2 H+ [cytosol]
   Genes: k79_107_57

25. Glycoaldehydye reversible transport (GCALDt)
   Glycolaldehyde [extracellular space] <=> Glycolaldehyde [cytosol]

26. Glycolate transport via diffusion (GLYCLTt)
   Glycolate [extracellular space] <=> Glycolate [cytosol]

27. Glycine reversible transport via proton symport (GLYt2r)
   Glycine [extracellular space] + H+ [extracellular space] => Glycine [cytosol] + H+ [cytosol]
   Genes: k79_107_52 or k79_11_37

28. Glycine transport via sodium symport (GLYt4)
   Glycine [extracellular space] + Sodium [extracellular space] => Glycine [cytosol] + Sodium [cytosol]
   Genes: k79_107_52 or k79_112_122 or k79_60_40

29. Guanine transport (GUAt)
   Guanine [extracellular space] <=> Guanine [cytosol]
   Genes: k79_10_67

30. Guanine reversible transport via proton symport (GUAt2r)
   Guanine [extracellular space] + H+ [extracellular space] => Guanine [cytosol] + H+ [cytosol]
   Genes: k79_31_12

31. H2O transport via diffusion (H2Ot)
   H2O [extracellular space] <=> H2O [cytosol]
   Genes: none (spontaneous)

32. Hypoxanthine reversible transport via proton symport (HXANt2r)
   H+ [extracellular space] + Hypoxanthine [extracellular space] => H+ [cytosol] + Hypoxanthine [cytosol]
   Genes: k79_31_12

33. Potassium reversible transport  via proton symport (Kt2r)
   H+ [extracellular space] + Potassium [extracellular space] => H+ [cytosol] + Potassium [cytosol]
   Genes: k79_80_56 or (k79_124_93 and k79_69_3) or (k79_69_3 and k79_80_56)

34. Maltotetraose transport via ABC system (MALTTTRabc), EC 3.6.3
   ATP [cytosol] + H2O [cytosol] + Maltotetraose [extracellular space] => ADP [cytosol] + H+ [cytosol] + Maltotetraose [cytosol] + Phosphate [cytosol]
   Genes: k79_2_2 and k79_2_3

35. Maltose transport in via proton symport (MALTt2)
   H+ [extracellular space] + Maltose [extracellular space] => H+ [cytosol] + Maltose [cytosol]
   Genes: k79_119_44

36. Malate transport via proton symport (2 H) (MALt2_2)
   2 H+ [extracellular space] + L-Malate [extracellular space] => 2 H+ [cytosol] + L-Malate [cytosol]
   Genes: k79_107_57

37. D mannose transport in via proton symport (MANt2)
   H+ [extracellular space] + D-Mannose [extracellular space] => H+ [cytosol] + D-Mannose [cytosol]
   Genes: k79_119_44

38. Sodium proton antiporter  HNA is 11 (NAt3_1)
   H+ [extracellular space] + Sodium [cytosol] => H+ [cytosol] + Sodium [extracellular space]
   Genes: k79_129_22 or k79_12_84 or k79_132_33 or k79_48_30

39. Ammonia reversible transport (NH4t)
   Ammonium [extracellular space] <=> Ammonium [cytosol]
   Genes: k79_111_22

40. NMN permease (NMNP)
   NMN [extracellular space] => NMN [cytosol]
   Genes: k79_122_2

41. Nmntp (NMNTP)
   H+ [extracellular space] + NMN [extracellular space] => H+ [cytosol] + NMN [cytosol]
   Genes: k79_122_2

42. NO transport (diffusion) (NOt)
   Nitric oxide [extracellular space] <=> Nitric oxide [cytosol]

43. Octadecenoate  n C181  transport in via uniport (OCDCEAt)
   Octadecenoate (n-C18:1) [extracellular space] <=> Octadecenoate (n-C18:1) [cytosol]

44. Phenylacetaldehyde transport  extracellular (PACALDt)
   Phenylacetaldehyde [cytosol] <=> Phenylacetaldehyde [extracellular space]

45. Heme transport (PHEMEt)
   Protoheme [extracellular space] <=> Protoheme [cytosol]

46. Pyridoxine transport via diffusion (PYDXNtr)
   Pyridoxine [extracellular space] <=> Pyridoxine [cytosol]

47. Spermidine transport in via proton antiport (SPMDt3i)
   H+ [extracellular space] + Spermidine [cytosol] => H+ [cytosol] + Spermidine [extracellular space]

48. Succinate transport via proton symport (SUCCt2r)
   H+ [extracellular space] + Succinate [extracellular space] => H+ [cytosol] + Succinate [cytosol]
   Genes: k79_107_57

49. Sucrose transport in via proton symport (SUCRt2)
   H+ [extracellular space] + Sucrose [extracellular space] => H+ [cytosol] + Sucrose [cytosol]
   Genes: k79_119_44

50. Thymidine transport in via sodium symport (THMDt4)
   Sodium [extracellular space] + Thymidine [extracellular space] => Sodium [cytosol] + Thymidine [cytosol]
   Genes: k79_124_162

51. Thymine reversible transport via facilated diffusion (THYMt)
   Thymine [extracellular space] <=> Thymine [cytosol]
   Genes: k79_10_67

52. Uracil transport via facilated diffusion (URAt)
   Uracil [extracellular space] <=> Uracil [cytosol]
   Genes: k79_10_67 or k79_34_2

53. Uridine transport in via proton symport (URIt2)
   H+ [extracellular space] + Uridine [extracellular space] => H+ [cytosol] + Uridine [cytosol]
   Genes: k79_124_162

54. D xylose reversible transport (XYLt)
   D-Xylose [extracellular space] <=> D-Xylose [cytosol]
   Genes: k79_118_30 or (k79_11_78 and k79_11_80)

Genes: k79_10_73, k79_97_73, k79_97_74, k79_119_44, k79_107_52, k79_11_37, k79_112_122, k79_60_40, k79_12_76, k79_107_57, k79_124_162, k79_51_29, k79_107_30, k79_107_62, k79_10_79, k79_124_148, k79_23_42, k79_24_1, k79_24_2, k79_24_3, k79_112_103, k79_11_79, k79_134_16, k79_80_30, k79_11_78, k79_11_80, k79_65_10, k79_65_11, k79_10_67, k79_31_12, k79_80_56, k79_124_93, k79_69_3, k79_2_2, k79_2_3, k79_129_22, k79_12_84, k79_132_33, k79_48_30, k79_111_22, k79_122_2, k79_34_2, k79_118_30